A KEGG organism pathway
Organism: Thermoanaerobacter sp. RKWS2 (Prokaryotes > Bacteria > Clostridia > Thermoanaerobacter)
Derived from the reference map by orthology, which does not show that the pathway is active here.
Only part of this genome's gene assignments is listed here.

## Reactions
* L-Aspartate => 4-Phospho-L-aspartate. ATP + L-Aspartate <=> ADP + 4-Phospho-L-aspartate (R00480, EC 2.7.2.4). Catalysed by aspartate kinase: dapG (OEI98_001388).
* Pyruvate + L-Aspartate 4-semialdehyde => (2S,4S)-4-Hydroxy-2,3,4,5-tetrahydrodipicolinate. L-Aspartate 4-semialdehyde + Pyruvate <=> (2S,4S)-4-Hydroxy-2,3,4,5-tetrahydrodipicolinate + H2O (R10147, EC 4.3.3.7). Catalysed by 4-hydroxy-tetrahydrodipicolinate synthase: OEI98_001995.
* (2S,4S)-4-Hydroxy-2,3,4,5-tetrahydrodipicolinate => 2,3,4,5-Tetrahydrodipicolinate. 2,3,4,5-Tetrahydrodipicolinate + NAD+ + H2O <=> (2S,4S)-4-Hydroxy-2,3,4,5-tetrahydrodipicolinate + NADH + H+ (R04198, EC 1.17.1.8). Catalysed by 4-hydroxy-tetrahydrodipicolinate reductase: dapB (OEI98_000920).
* (2S,4S)-4-Hydroxy-2,3,4,5-tetrahydrodipicolinate => 2,3,4,5-Tetrahydrodipicolinate. 2,3,4,5-Tetrahydrodipicolinate + NADP+ + H2O <=> (2S,4S)-4-Hydroxy-2,3,4,5-tetrahydrodipicolinate + NADPH + H+ (R04199, EC 1.17.1.8). Catalysed by 4-hydroxy-tetrahydrodipicolinate reductase: dapB.

Name of this pathway: Monobactam biosynthesis - Thermoanaerobacter sp. RKWS2
KEGG pathway thez00261
Class: Metabolism > Biosynthesis of other secondary metabolites

Monobactams are beta-lactam antibiotics containing a monocyclic beta-lactam nucleus, which is structurally different from penicillin and cephalosporin core structures with another fused ring. This diagram shows biosynthesis of nocardicin A, a naturally occurring monobactam, via the pentapeptide formed by condensation of L-4-hydroxyphenylglycine (L-pHPG), L-arginine and L-serine. Other naturally occurring monobactams are also shown but the biosynthetic pathway is not yet fully characterized. Sulfazecin and other 3-aminomonobactamic acid derivatives are derived from serine or threonine, and tabtoxinine-beta-lactam is a phytotoxin. Aztreonam, a synthetic monobactam originally isolated as SQ 26,180 from Chromobacterium violaceum, is the first clinically used monobactam.
